A KEGG organism pathway
Organism: Methylocaldum szegediense (Prokaryotes > Bacteria > other Gammaproteobacteria > Methylocaldum)
Genes are placed on KEGG's reference pathway by orthology. The organism may not use every step.

[Reaction sequence 1 (genes listed for only part of it)]
Step 1: CO2 + D-Ribulose 1,5-bisphosphate => 3-Phospho-D-glycerate. D-Ribulose 1,5-bisphosphate + CO2 + H2O <=> 2 3-Phospho-D-glycerate (R00024, EC 4.1.1.39). Catalysed by ribulose-bisphosphate carboxylase large chain: cbbL (MSZNOR_1352); ribulose-bisphosphate carboxylase small chain: cbbS (MSZNOR_1353).
Step 2: 3-Phospho-D-glycerate <=> 3-Phospho-D-glyceroyl phosphate. ATP + 3-Phospho-D-glycerate <=> ADP + 3-Phospho-D-glyceroyl phosphate (R01512, EC 2.7.2.3). Catalysed by phosphoglycerate kinase: pgk (MSZNOR_1185).
Step 3: 3-Phospho-D-glyceroyl phosphate <=> D-Glyceraldehyde 3-phosphate. D-Glyceraldehyde 3-phosphate + Orthophosphate + NAD+ <=> 3-Phospho-D-glyceroyl phosphate + NADH + H+ (R01061, EC 1.2.1.12). Catalysed by glyceraldehyde 3-phosphate dehydrogenase (phosphorylating): gapA (MSZNOR_2226).
Step 4: D-Glyceraldehyde 3-phosphate <=> Glycerone phosphate (R01015, EC 5.3.1.1). Catalysed by triosephosphate isomerase (TIM): tpiA (MSZNOR_1229).
Step 5: D-Glyceraldehyde 3-phosphate + Glycerone phosphate <=> D-Fructose 1,6-bisphosphate. D-Fructose 1,6-bisphosphate <=> Glycerone phosphate + D-Glyceraldehyde 3-phosphate (R01068, EC 4.1.2.13). Catalysed by fructose-bisphosphate aldolase, class I: MSZNOR_3238; fructose-bisphosphate aldolase, class II: fba (MSZNOR_0780), MSZNOR_0835.
Step 6: D-Fructose 1,6-bisphosphate => D-Fructose 6-phosphate. D-Fructose 1,6-bisphosphate + H2O <=> D-Fructose 6-phosphate + Orthophosphate (R00762, EC 3.1.3.11). Catalysed by fructose-1,6-bisphosphatase I: fbp (MSZNOR_2224).
Step 7: D-Fructose 6-phosphate + D-Glyceraldehyde 3-phosphate <=> D-Erythrose 4-phosphate + D-Xylulose 5-phosphate (R01067, EC 2.2.1.1). Catalysed by transketolase: tktA (MSZNOR_0779), MSZNOR_0903.
Step 8: D-Erythrose 4-phosphate + Glycerone phosphate => Sedoheptulose 1,7-bisphosphate. Sedoheptulose 1,7-bisphosphate <=> Glycerone phosphate + D-Erythrose 4-phosphate (R01829, EC 4.1.2.13). Catalysed by fructose-bisphosphate aldolase, class I: MSZNOR_3238; fructose-bisphosphate aldolase, class II: fba, MSZNOR_0835.
Step 9: From the product of step 7: D-Erythrose 4-phosphate + D-Fructose 6-phosphate <=> Sedoheptulose 7-phosphate + D-Glyceraldehyde 3-phosphate. Sedoheptulose 7-phosphate + D-Glyceraldehyde 3-phosphate <=> D-Erythrose 4-phosphate + D-Fructose 6-phosphate (R08575, EC 2.2.1.2). Catalysed by transaldolase: MSZNOR_3518.
Step 10: From the product of step 8: Sedoheptulose 1,7-bisphosphate => Sedoheptulose 7-phosphate. Reaction R01845. No gene is listed for this step.
Step 11: Sedoheptulose 7-phosphate + D-Glyceraldehyde 3-phosphate <=> D-Ribose 5-phosphate + D-Xylulose 5-phosphate (R01641, EC 2.2.1.1). Catalysed by transketolase: tktA, MSZNOR_0903.
Step 12: D-Ribose 5-phosphate <=> D-Ribulose 5-phosphate (R01056, EC 5.3.1.6). Catalysed by ribose 5-phosphate isomerase A: rpiA (MSZNOR_2820); ribose 5-phosphate isomerase B: rpiB (MSZNOR_2474).
Step 13: From the product of step 11: D-Xylulose 5-phosphate <=> D-Ribulose 5-phosphate. D-Ribulose 5-phosphate <=> D-Xylulose 5-phosphate (R01529, EC 5.1.3.1). Catalysed by ribulose-phosphate 3-epimerase: rpe (MSZNOR_1328).
Step 14: D-Ribulose 5-phosphate => D-Ribulose 1,5-bisphosphate. ATP + D-Ribulose 5-phosphate <=> ADP + D-Ribulose 1,5-bisphosphate (R01523, EC 2.7.1.19). Catalysed by phosphoribulokinase: prkB (MSZNOR_0782), prkB (MSZNOR_4226).

[Reaction sequence 2]
Step 1: beta-D-Glucose 6-phosphate => D-Glucono-1,5-lactone 6-phosphate. beta-D-Glucose 6-phosphate + NADP+ <=> D-Glucono-1,5-lactone 6-phosphate + NADPH + H+ (R02736, EC 1.1.1.363, 1.1.1.49). Catalysed by glucose-6-phosphate 1-dehydrogenase: zwf (MSZNOR_0336), zwf (MSZNOR_1795), zwf (MSZNOR_2532), zwf (MSZNOR_4510). Alternatively: beta-D-Glucose 6-phosphate + NAD+ <=> D-Glucono-1,5-lactone 6-phosphate + NADH + H+ (R10907, EC 1.1.1.363). Catalysed by glucose-6-phosphate 1-dehydrogenase: zwf.
Step 2: D-Glucono-1,5-lactone 6-phosphate => 6-Phospho-D-gluconate. D-Glucono-1,5-lactone 6-phosphate + H2O <=> 6-Phospho-D-gluconate (R02035, EC 3.1.1.31). Catalysed by 6-phosphogluconolactonase: pgl (MSZNOR_2531).
Step 3: 6-Phospho-D-gluconate => D-Ribulose 5-phosphate. 6-Phospho-D-gluconate + NADP+ <=> D-Ribulose 5-phosphate + CO2 + NADPH + H+ (R01528, EC 1.1.1.44). Catalysed by 6-phosphogluconate dehydrogenase: gnd (MSZNOR_0786), MSZNOR_0793. Alternatively: 6-Phospho-D-gluconate + NAD+ <=> D-Ribulose 5-phosphate + CO2 + NADH + H+ (R10221, EC 1.1.1.343). Catalysed by 6-phosphogluconate dehydrogenase: gnd, MSZNOR_0793.
Step 4: D-Ribulose 5-phosphate <=> D-Xylulose 5-phosphate. Reaction R01529 (rpe), as in step 13 of reaction sequence 1.
Step 5: From the product of step 3: D-Ribulose 5-phosphate <=> D-Ribose 5-phosphate. Reaction R01056 (rpiA, rpiB), as in step 12 of reaction sequence 1.
Step 6: D-Ribose 5-phosphate + D-Xylulose 5-phosphate <=> Sedoheptulose 7-phosphate + D-Glyceraldehyde 3-phosphate. Reaction R01641 (tktA, MSZNOR_0903), as in step 11 of reaction sequence 1.
Step 7: Sedoheptulose 7-phosphate + D-Glyceraldehyde 3-phosphate <=> D-Erythrose 4-phosphate + D-Fructose 6-phosphate. Reaction R08575 (MSZNOR_3518), as in step 9 of reaction sequence 1.
Step 8: D-Erythrose 4-phosphate + D-Xylulose 5-phosphate <=> D-Fructose 6-phosphate + D-Glyceraldehyde 3-phosphate. Reaction R01067 (tktA, MSZNOR_0903), as in step 7 of reaction sequence 1.
Step 9: D-Fructose 6-phosphate <=> alpha-D-Glucose 6-phosphate. alpha-D-Glucose 6-phosphate <=> D-Fructose 6-phosphate (R13199, EC 5.3.1.9). Catalysed by glucose-6-phosphate isomerase: pgi (MSZNOR_3417).
Step 10: alpha-D-Glucose 6-phosphate <=> beta-D-Glucose 6-phosphate (R02739, EC 5.3.1.9). Catalysed by glucose-6-phosphate isomerase: pgi.

[Reaction sequence 3]
Step 1: alpha-D-Glucose => alpha-D-Glucose 6-phosphate. ATP + alpha-D-Glucose <=> ADP + alpha-D-Glucose 6-phosphate (R01786, EC 2.7.1.2). Catalysed by glucokinase: glk (MSZNOR_3612).
Step 2: alpha-D-Glucose 6-phosphate <=> D-Fructose 6-phosphate. Reaction R13199 (pgi), as in step 9 of reaction sequence 2.
Step 3: D-Fructose 6-phosphate => D-Fructose 1,6-bisphosphate. ATP + D-Fructose 6-phosphate <=> ADP + D-Fructose 1,6-bisphosphate (R00756, EC 2.7.1.11). Catalysed by ATP-dependent phosphofructokinase / diphosphate-dependent phosphofructokinase: pfp (MSZNOR_2555).
Step 4: D-Fructose 1,6-bisphosphate <=> Glycerone phosphate + D-Glyceraldehyde 3-phosphate. Reaction R01068 (MSZNOR_3238, fba, MSZNOR_0835), as in step 5 of reaction sequence 1.
Step 5: Glycerone phosphate <=> D-Glyceraldehyde 3-phosphate. Reaction R01015 (tpiA), as in step 4 of reaction sequence 1.
Step 6: D-Glyceraldehyde 3-phosphate <=> 3-Phospho-D-glyceroyl phosphate. Reaction R01061 (gapA), as in step 3 of reaction sequence 1.
Step 7: 3-Phospho-D-glyceroyl phosphate <=> 3-Phospho-D-glycerate. Reaction R01512 (pgk), as in step 2 of reaction sequence 1.
Step 8: 3-Phospho-D-glycerate <=> 2-Phospho-D-glycerate. 2-Phospho-D-glycerate <=> 3-Phospho-D-glycerate (R01518, EC 5.4.2.12). Catalysed by 2,3-bisphosphoglycerate-independent phosphoglycerate mutase: gpmM (MSZNOR_4263).
Step 9: 2-Phospho-D-glycerate <=> Phosphoenolpyruvate. 2-Phospho-D-glycerate <=> Phosphoenolpyruvate + H2O (R00658, EC 4.2.1.11). Catalysed by enolase 1/2/3: eno (MSZNOR_4503).
Step 10: Phosphoenolpyruvate => Pyruvate. ATP + Pyruvate <=> ADP + Phosphoenolpyruvate (R00200, EC 2.7.1.40). Catalysed by pyruvate kinase: pykA (MSZNOR_2225).

[Reaction sequence 4]
Step 1: Acetyl-CoA + Oxaloacetate <=> Citrate. Citrate + CoA <=> Acetyl-CoA + H2O + Oxaloacetate (R00351, EC 2.3.3.1). Catalysed by citrate synthase: gltA (MSZNOR_0577), gltA (MSZNOR_0733).
Step 2: Citrate => Isocitrate. Citrate <=> cis-Aconitate + H2O (R01325, EC 4.2.1.3). Catalysed by aconitate hydratase 2 / 2-methylisocitrate dehydratase: acnB (MSZNOR_0593); aconitate hydratase A / 2-methylisocitrate dehydratase: acnA (MSZNOR_1075). Then: Isocitrate <=> cis-Aconitate + H2O (R01900, EC 4.2.1.3). Catalysed by aconitate hydratase 2 / 2-methylisocitrate dehydratase: acnB; aconitate hydratase A / 2-methylisocitrate dehydratase: acnA. Alternatively: Citrate <=> Isocitrate (R01324, EC 4.2.1.3). Catalysed by aconitate hydratase 2 / 2-methylisocitrate dehydratase: acnB; aconitate hydratase A / 2-methylisocitrate dehydratase: acnA.
Step 3: Isocitrate => 2-Oxoglutarate. Isocitrate + NADP+ <=> Oxalosuccinate + NADPH + H+ (R01899, EC 1.1.1.42). Catalysed by isocitrate dehydrogenase: icd (MSZNOR_4960). Then: Oxalosuccinate <=> 2-Oxoglutarate + CO2 (R00268, EC 1.1.1.42). Catalysed by isocitrate dehydrogenase: icd. Alternatively: Isocitrate + NADP+ <=> 2-Oxoglutarate + CO2 + NADPH + H+ (R00267, EC 1.1.1.42). Catalysed by isocitrate dehydrogenase: icd. Alternatively: Isocitrate + NAD+ <=> 2-Oxoglutarate + CO2 + NADH + H+ (R00709, EC 1.1.1.41). Catalysed by isocitrate dehydrogenase (NAD+): MSZNOR_2951.
Step 4: 2-Oxoglutarate + Enzyme N6-(lipoyl)lysine => [Dihydrolipoyllysine-residue succinyltransferase] S-succinyldihydrolipoyllysine. 2-Oxoglutarate + Thiamin diphosphate <=> 3-Carboxy-1-hydroxypropyl-ThPP + CO2 (R00621, EC 1.2.4.2). Catalysed by 2-oxoglutarate dehydrogenase E1 component: sucA (MSZNOR_3665). Then: 3-Carboxy-1-hydroxypropyl-ThPP + Enzyme N6-(lipoyl)lysine <=> [Dihydrolipoyllysine-residue succinyltransferase] S-succinyldihydrolipoyllysine + Thiamin diphosphate (R03316, EC 1.2.4.2). Catalysed by 2-oxoglutarate dehydrogenase E1 component: sucA. Alternatively: 2-Oxoglutarate + Enzyme N6-(lipoyl)lysine <=> [Dihydrolipoyllysine-residue succinyltransferase] S-succinyldihydrolipoyllysine + CO2 (R01700, EC 1.2.4.2). Catalysed by 2-oxoglutarate dehydrogenase E1 component: sucA.
Step 5: [Dihydrolipoyllysine-residue succinyltransferase] S-succinyldihydrolipoyllysine => Succinyl-CoA + Enzyme N6-(dihydrolipoyl)lysine. Succinyl-CoA + Enzyme N6-(dihydrolipoyl)lysine <=> CoA + [Dihydrolipoyllysine-residue succinyltransferase] S-succinyldihydrolipoyllysine (R02570, EC 2.3.1.61). Catalysed by 2-oxoglutarate dehydrogenase E2 component (dihydrolipoamide succinyltransferase): sucB (MSZNOR_3664).
Step 6: Enzyme N6-(dihydrolipoyl)lysine => Enzyme N6-(lipoyl)lysine. Enzyme N6-(dihydrolipoyl)lysine + NAD+ <=> Enzyme N6-(lipoyl)lysine + NADH + H+ (R07618, EC 1.8.1.4). Catalysed by dihydrolipoyl dehydrogenase: lpd (MSZNOR_3812).
Step 7: Succinyl-CoA <=> Succinate. ATP + Succinate + CoA <=> ADP + Orthophosphate + Succinyl-CoA (R00405, EC 6.2.1.5). Catalysed by succinyl-CoA synthetase alpha subunit: sucD (MSZNOR_4332); succinyl-CoA synthetase beta subunit: sucC (MSZNOR_4331).
Step 8: Succinate <=> Fumarate. Quinone + Succinate <=> Hydroquinone + Fumarate (R02164, EC 1.3.5.1). Catalysed by succinate dehydrogenase flavoprotein subunit: sdhA (MSZNOR_4433); succinate dehydrogenase iron-sulfur subunit: sdhB (MSZNOR_4434); succinate dehydrogenase cytochrome b subunit: MSZNOR_4431; succinate dehydrogenase membrane anchor subunit: MSZNOR_4432.
Step 9: Fumarate <=> (S)-Malate. (S)-Malate <=> Fumarate + H2O (R01082, EC 4.2.1.2). Catalysed by fumarate hydratase, class II: fumC (MSZNOR_1451).
Step 10: (S)-Malate <=> Oxaloacetate. (S)-Malate + NAD+ <=> Oxaloacetate + NADH + H+ (R00342, EC 1.1.1.37). Catalysed by malate dehydrogenase: mdh (MSZNOR_4364).

[Reaction sequence 5]
Step 1: D-Ribulose 5-phosphate + Formaldehyde <=> D-arabino-Hex-3-ulose 6-phosphate (R05338, EC 4.1.2.43). Catalysed by 3-hexulose-6-phosphate synthase: rmpA (MSZNOR_0773); 3-hexulose-6-phosphate synthase / 6-phospho-3-hexuloisomerase: MSZNOR_0752.
Step 2: D-arabino-Hex-3-ulose 6-phosphate <=> D-Fructose 6-phosphate (R05339, EC 5.3.1.27). Catalysed by 6-phospho-3-hexuloisomerase: rmpB (MSZNOR_0774); 3-hexulose-6-phosphate synthase / 6-phospho-3-hexuloisomerase: MSZNOR_0752.
Step 3: D-Fructose 6-phosphate => D-Fructose 1,6-bisphosphate. Reaction R00756 (pfp), as in step 3 of reaction sequence 3.
Step 4: D-Fructose 1,6-bisphosphate <=> D-Glyceraldehyde 3-phosphate. Reaction R01068 (MSZNOR_3238, fba, MSZNOR_0835), as in step 5 of reaction sequence 1.

[Reaction sequence 6]
Step 1: beta-D-Glucose 6-phosphate => D-Glucono-1,5-lactone 6-phosphate. Reaction R02736 (zwf), as in step 1 of reaction sequence 2.
Step 2: D-Glucono-1,5-lactone 6-phosphate => 6-Phospho-D-gluconate. Reaction R02035 (pgl), as in step 2 of reaction sequence 2.
Step 3: 6-Phospho-D-gluconate => 2-Dehydro-3-deoxy-6-phospho-D-gluconate. 6-Phospho-D-gluconate <=> 2-Dehydro-3-deoxy-6-phospho-D-gluconate + H2O (R02036, EC 4.2.1.12). Catalysed by phosphogluconate dehydratase: edd (MSZNOR_2533).
Step 4: 2-Dehydro-3-deoxy-6-phospho-D-gluconate <=> D-Glyceraldehyde 3-phosphate + Pyruvate (R05605, EC 4.1.2.14). Catalysed by 2-dehydro-3-deoxyphosphogluconate aldolase / (4S)-4-hydroxy-2-oxoglutarate aldolase: eda (MSZNOR_2534).

[Reaction sequence 7]
Step 1: Glycine + Lipoylprotein <=> [Protein]-S8-aminomethyldihydrolipoyllysine + CO2 (R03425, EC 1.4.4.2). Catalysed by glycine cleavage system P protein (glycine dehydrogenase) subunit 1: gcvPA (MSZNOR_3002); glycine cleavage system P protein (glycine dehydrogenase) subunit 2: gcvPB (MSZNOR_3001).
Step 2: [Protein]-S8-aminomethyldihydrolipoyllysine + Tetrahydrofolate <=> Dihydrolipoylprotein + 5,10-Methylenetetrahydrofolate + Ammonia (R04125, EC 2.1.2.10). Catalysed by glycine cleavage system T protein (aminomethyltransferase): gcvT (MSZNOR_2553).
Step 3: Dihydrolipoylprotein => Lipoylprotein. Dihydrolipoylprotein + NAD+ <=> Lipoylprotein + NADH + H+ (R03815, EC 1.8.1.4). Catalysed by dihydrolipoyl dehydrogenase: lpd.
Step 4: From the substrate of step 2: Glycine + Tetrahydrofolate => Ammonia + 5,10-Methylenetetrahydrofolate. Glycine + Tetrahydrofolate + NAD+ <=> 5,10-Methylenetetrahydrofolate + Ammonia + CO2 + NADH + H+ (R01221, EC 1.4.1.27). Catalysed by glycine cleavage system P protein (glycine dehydrogenase) subunit 1: gcvPA; glycine cleavage system P protein (glycine dehydrogenase) subunit 2: gcvPB; dihydrolipoyl dehydrogenase: lpd; glycine cleavage system T protein (aminomethyltransferase): gcvT; glycine cleavage system H protein: gcvH (MSZNOR_3003).

[Reaction sequence 8]
Step 1: Methane => Methanol. Methane + Hydroquinone + Oxygen <=> Methanol + Quinone + H2O (R09518, EC 1.14.18.3). Catalysed by methane monooxygenase subunit A: pmoA (MSZNOR_3294), pmoA (MSZNOR_4515); methane/ammonia monooxygenase subunit B: pmoB (MSZNOR_3295), pmoB (MSZNOR_4516); methane/ammonia monooxygenase subunit C: MSZNOR_2637, MSZNOR_2642, MSZNOR_2858, pmoC (MSZNOR_3293), pmoC (MSZNOR_4514).
Step 2: Methanol => Formaldehyde. Methanol + 2 Ferricytochrome cL <=> Formaldehyde + 2 Ferrocytochrome cL + 2 H+ (R01146, EC 1.1.2.7). Catalysed by methanol dehydrogenase (cytochrome c) subunit 1: mxaF (MSZNOR_0553); methanol dehydrogenase (cytochrome c) subunit 2: mxaI (MSZNOR_0556).

[Reaction sequence 9 (genes listed for only part of it)]
Step 1: Acetyl-CoA <=> Pyruvate. Reaction R01196 or R10866. No gene is listed for this step.
Step 2: Pyruvate => Phosphoenolpyruvate. ATP + Pyruvate + H2O <=> AMP + Phosphoenolpyruvate + Orthophosphate (R00199, EC 2.7.9.2). Catalysed by pyruvate, water dikinase: ppsA (MSZNOR_3789). Alternatively: ATP + Pyruvate + Orthophosphate <=> AMP + Phosphoenolpyruvate + Diphosphate (R00206, EC 2.7.9.1). Catalysed by pyruvate, orthophosphate dikinase: ppdK (MSZNOR_2063).
Step 3: Phosphoenolpyruvate => Oxaloacetate. Reaction R00345. No gene is listed for this step.
- Alternative to steps 2-3: Pyruvate => Oxaloacetate. ATP + Pyruvate + HCO3- <=> ADP + Orthophosphate + Oxaloacetate (R00344, EC 6.4.1.1). Catalysed by pyruvate carboxylase subunit A: cfiB (MSZNOR_3270); pyruvate carboxylase subunit B: pycB (MSZNOR_3271).
Step 4: Oxaloacetate <=> (S)-Malate. Reaction R00342 (mdh), as in step 10 of reaction sequence 4.
Step 5: (S)-Malate <=> Fumarate. Reaction R01082 (fumC), as in step 9 of reaction sequence 4.
Step 6: Fumarate <=> Succinate. Reaction R02164 (sdhA, sdhB, MSZNOR_4431, MSZNOR_4432), as in step 8 of reaction sequence 4.
Step 7: Succinate <=> Succinyl-CoA. Reaction R00405 (sucD, sucC), as in step 7 of reaction sequence 4.
Step 8: Succinyl-CoA <=> 2-Oxoglutarate. Reaction R01197. No gene is listed for this step.
Step 9: 2-Oxoglutarate <=> Isocitrate. Reaction R00267 (icd), as in step 3 of reaction sequence 4.
Step 10: Isocitrate => cis-Aconitate. Reaction R01900 (acnB, acnA), as in step 2 of reaction sequence 4.
Step 11: cis-Aconitate => Citrate. Reaction R01325 (acnB, acnA), as in step 2 of reaction sequence 4.
Step 12: Citrate => (3S)-Citryl-CoA. Reaction R01322. No gene is listed for this step.
Step 13: (3S)-Citryl-CoA => Oxaloacetate + Acetyl-CoA. Reaction R00354. No gene is listed for this step.

[Reaction sequence 10 (genes listed for only part of it)]
Step 1: D-Ribulose 1,5-bisphosphate => 2-Phosphoglycolate + 3-Phospho-D-glycerate. D-Ribulose 1,5-bisphosphate + Oxygen <=> 3-Phospho-D-glycerate + 2-Phosphoglycolate (R03140, EC 4.1.1.39). Catalysed by ribulose-bisphosphate carboxylase large chain: cbbL; ribulose-bisphosphate carboxylase small chain: cbbS.
Step 2: 2-Phosphoglycolate => Glycolate. Reaction R01334. No gene is listed for this step.
Step 3: Glycolate + Oxygen => Glyoxylate + Hydrogen peroxide. Reaction R00475. No gene is listed for this step.
Step 4: Hydrogen peroxide => Oxygen. Reaction R00009. No gene is listed for this step.
Step 5: From the product of step 3: Glyoxylate + L-Glutamate => 2-Oxoglutarate + Glycine. Glycine + 2-Oxoglutarate <=> Glyoxylate + L-Glutamate (R00372, EC 2.6.1.44). Catalysed by alanine-glyoxylate transaminase / serine-glyoxylate transaminase / serine-pyruvate transaminase: sgaA (MSZNOR_1686), MSZNOR_1689.
- Alternative to step 5: Glyoxylate => Glycine. L-Alanine + Glyoxylate <=> Pyruvate + Glycine (R00369, EC 2.6.1.44). Catalysed by alanine-glyoxylate transaminase / serine-glyoxylate transaminase / serine-pyruvate transaminase: sgaA, MSZNOR_1689.
Step 6: Glycine => L-Serine. 5,10-Methylenetetrahydrofolate + Glycine + H2O <=> Tetrahydrofolate + L-Serine (R00945, EC 2.1.2.1). Catalysed by glycine hydroxymethyltransferase: glyA (MSZNOR_0957).
Step 7: L-Serine + Glyoxylate <=> Hydroxypyruvate + Glycine (R00588, EC 2.6.1.45). Catalysed by alanine-glyoxylate transaminase / serine-glyoxylate transaminase / serine-pyruvate transaminase: sgaA, MSZNOR_1689.
Step 8: Hydroxypyruvate => D-Glycerate. Reaction R01388 or R01392. No gene is listed for this step.
Step 9: D-Glycerate => 3-Phospho-D-glycerate. ATP + D-Glycerate <=> ADP + 3-Phospho-D-glycerate (R01514, EC 2.7.1.31). Catalysed by D-glycerate 3-kinase: MSZNOR_1688.
Step 10: From the product of step 7: Glycine => Ammonia. Reaction R01221 (gcvPA, gcvPB, lpd, gcvT, gcvH), as in step 4 of reaction sequence 7.

[Reaction sequence 11 (genes listed for only part of it)]
Step 1: Glycine => L-Serine. Reaction R00945 (glyA), as in step 6 of reaction sequence 10.
Step 2: L-Serine => Hydroxypyruvate. Reaction R00588 (sgaA, MSZNOR_1689), as in step 7 of reaction sequence 10.
Step 3: Hydroxypyruvate => D-Glycerate. Reaction R01388. No gene is listed for this step.
Step 4: D-Glycerate => 2-Phospho-D-glycerate. Reaction R08572. No gene is listed for this step.
Step 5: 2-Phospho-D-glycerate <=> Phosphoenolpyruvate. Reaction R00658 (eno), as in step 9 of reaction sequence 3.
Step 6: Phosphoenolpyruvate => Oxaloacetate. Reaction R00345. No gene is listed for this step.
Step 7: Oxaloacetate <=> (S)-Malate. Reaction R00342 (mdh), as in step 10 of reaction sequence 4.
Step 8: (S)-Malate => L-Malyl-CoA. ATP + (S)-Malate + CoA <=> ADP + Orthophosphate + L-Malyl-CoA (R01256, EC 6.2.1.9). Catalysed by malate-CoA ligase subunit alpha: sucD (MSZNOR_4942); malate-CoA ligase subunit beta: sucC (MSZNOR_4943).
Step 9: L-Malyl-CoA <=> Glyoxylate. L-Malyl-CoA <=> Acetyl-CoA + Glyoxylate (R00473, EC 4.1.3.24). Catalysed by malyl-CoA/(S)-citramalyl-CoA lyase: mcl (MSZNOR_4946).
Step 10: Glyoxylate => Glycine. Reaction R00588 (sgaA, MSZNOR_1689), as in step 7 of reaction sequence 10.

[Reaction sequence 12 (genes listed for only part of it)]
Step 1: 3-Phospho-D-glycerate => 3-Phosphonooxypyruvate. 3-Phospho-D-glycerate + NAD+ <=> 3-Phosphonooxypyruvate + NADH + H+ (R01513, EC 1.1.1.95). Catalysed by D-3-phosphoglycerate dehydrogenase / 2-oxoglutarate reductase: MSZNOR_3535.
Step 2: 3-Phosphonooxypyruvate => O-Phospho-L-serine. O-Phospho-L-serine + 2-Oxoglutarate <=> 3-Phosphonooxypyruvate + L-Glutamate (R04173, EC 2.6.1.52). Catalysed by phosphoserine aminotransferase: serC (MSZNOR_3534).
Step 3: O-Phospho-L-serine => L-Serine. Reaction R00582. No gene is listed for this step.

[Further reactions]
- Acetyl-CoA => Malonyl-CoA. ATP + Acetyl-CoA + HCO3- <=> ADP + Orthophosphate + Malonyl-CoA (R00742, EC 6.4.1.2). Catalysed by acetyl-CoA carboxylase, biotin carboxylase subunit: accC (MSZNOR_1348); acetyl-CoA carboxylase carboxyl transferase subunit alpha: accA (MSZNOR_4508); acetyl-CoA carboxylase carboxyl transferase subunit beta: accD (MSZNOR_0583); acetyl-CoA carboxylase biotin carboxyl carrier protein: accB (MSZNOR_1347).
- Propanoyl-CoA <=> L-erythro-3-Methylmalyl-CoA. Propanoyl-CoA + Glyoxylate <=> L-erythro-3-Methylmalyl-CoA (R00934, EC 4.1.3.24). Catalysed by malyl-CoA/(S)-citramalyl-CoA lyase: mcl.
- (3S)-Citramalyl-CoA <=> Acetyl-CoA + Pyruvate (R00237, EC 4.1.3.25). Catalysed by malyl-CoA/(S)-citramalyl-CoA lyase: mcl.
- (S)-3-Hydroxybutanoyl-CoA <=> Acetoacetyl-CoA. (S)-3-Hydroxybutanoyl-CoA + NAD+ <=> Acetoacetyl-CoA + NADH + H+ (R01975, EC 1.1.1.35). Catalysed by 3-hydroxyacyl-CoA dehydrogenase: MSZNOR_3456.
- Acetoacetyl-CoA <=> Acetyl-CoA. 2 Acetyl-CoA <=> CoA + Acetoacetyl-CoA (R00238, EC 2.3.1.9). Catalysed by acetyl-CoA C-acetyltransferase: yqeF (MSZNOR_0816).
- Acetoacetyl-CoA <=> (R)-3-Hydroxybutanoyl-CoA. (R)-3-Hydroxybutanoyl-CoA + NADP+ <=> Acetoacetyl-CoA + NADPH + H+ (R01977, EC 1.1.1.36). Catalysed by acetoacetyl-CoA reductase: phaB (MSZNOR_0818).
- CO2 <=> Formylmethanofuran. Formylmethanofuran + 2 Oxidized ferredoxin + H2O <=> Methanofuran + 2 Reduced ferredoxin + CO2 + 2 H+ (R03015, EC 1.2.7.12). Catalysed by formylmethanofuran dehydrogenase subunit A: fhcA (MSZNOR_2921); formylmethanofuran dehydrogenase subunit C: fhcC (MSZNOR_2923).
- Formylmethanofuran => 5-Formyl-5,6,7,8-tetrahydromethanopterin. Formylmethanofuran + 5,6,7,8-Tetrahydromethanopterin <=> Methanofuran + 5-Formyl-5,6,7,8-tetrahydromethanopterin (R03390, EC 2.3.1.101). Catalysed by formylmethanofuran--tetrahydromethanopterin N-formyltransferase: fhcD (MSZNOR_2922).
- 5-Formyl-5,6,7,8-tetrahydromethanopterin <=> 5,10-Methenyltetrahydromethanopterin. 5,10-Methenyltetrahydromethanopterin + H2O <=> 5-Formyl-5,6,7,8-tetrahydromethanopterin + H+ (R03464, EC 3.5.4.27). Catalysed by methenyltetrahydromethanopterin cyclohydrolase: mch (MSZNOR_2917).
- Acetate <=> Acetyl phosphate. ATP + Acetate <=> ADP + Acetyl phosphate (R00315, EC 2.7.2.1). Catalysed by acetate kinase: ackA (MSZNOR_3291).
- Acetate => Acetyl-CoA. ATP + Acetate + CoA <=> AMP + Diphosphate + Acetyl-CoA (R00235, EC 6.2.1.1). Catalysed by acetyl-CoA synthetase: acs (MSZNOR_1678).
- Formate + Tetrahydrofolate => 10-Formyltetrahydrofolate. Tetrahydrofolate + Formate + ATP <=> ADP + Orthophosphate + 10-Formyltetrahydrofolate (R00943, EC 6.3.4.3). Catalysed by formate--tetrahydrofolate ligase: fhs (MSZNOR_1367).
- 10-Formyltetrahydrofolate => 5,10-Methenyltetrahydrofolate. 5,10-Methenyltetrahydrofolate + H2O <=> 10-Formyltetrahydrofolate + H+ (R01655, EC 3.5.4.9). Catalysed by methenyltetrahydrofolate cyclohydrolase: fchA (MSZNOR_0598).
- 5,10-Methylenetetrahydrofolate => 5-Methyltetrahydrofolate. 5-Methyltetrahydrofolate + NAD+ <=> 5,10-Methylenetetrahydrofolate + NADH + H+ (R07168, EC 1.5.1.54). Catalysed by methylenetetrahydrofolate reductase (NADH): metF (MSZNOR_3150).
- L-Serine => O-Acetyl-L-serine. L-Serine + Acetyl-CoA <=> O-Acetyl-L-serine + CoA (R00586, EC 2.3.1.30). Catalysed by serine O-acetyltransferase: srpH (MSZNOR_0860), nifP (MSZNOR_3057), MSZNOR_4672.
- D-Ribose 5-phosphate <=> 5-Phospho-alpha-D-ribose 1-diphosphate. ATP + D-Ribose 5-phosphate <=> AMP + 5-Phospho-alpha-D-ribose 1-diphosphate (R01049, EC 2.7.6.1). Catalysed by ribose-phosphate pyrophosphokinase: MSZNOR_2108, prs (MSZNOR_2787), prs (MSZNOR_2851).
- (Z)-But-2-ene-1,2,3-tricarboxylate <=> (2S,3R)-3-Hydroxybutane-1,2,3-tricarboxylate. (2S,3R)-3-Hydroxybutane-1,2,3-tricarboxylate <=> (Z)-But-2-ene-1,2,3-tricarboxylate + H2O (R04425, EC 4.2.1.99). Catalysed by aconitate hydratase 2 / 2-methylisocitrate dehydratase: acnB; aconitate hydratase A / 2-methylisocitrate dehydratase: acnA.
- Pyruvate => Acetyl-CoA. Pyruvate + CoA + NAD+ <=> Acetyl-CoA + CO2 + NADH + H+ (R00209, EC 1.2.1.104). Catalysed by pyruvate dehydrogenase E1 component: aceE (MSZNOR_3810); dihydrolipoyl dehydrogenase: lpd; pyruvate dehydrogenase E2 component (dihydrolipoyllysine-residue acetyltransferase): pdhB (MSZNOR_3811).
- 2-Oxoglutarate => Succinyl-CoA. 2-Oxoglutarate + CoA + NAD+ <=> Succinyl-CoA + CO2 + NADH + H+ (R08549, EC 1.2.1.105). Catalysed by 2-oxoglutarate dehydrogenase E1 component: sucA; dihydrolipoyl dehydrogenase: lpd; 2-oxoglutarate dehydrogenase E2 component (dihydrolipoamide succinyltransferase): sucB.
- alpha-D-Glucose 6-phosphate <=> beta-D-Fructose 6-phosphate (R02740, EC 5.3.1.9). Catalysed by glucose-6-phosphate isomerase: pgi.
- L-Serine => Ammonia + Pyruvate. L-Serine <=> Pyruvate + Ammonia (R00220, EC 4.3.1.19). Catalysed by threonine dehydratase: MSZNOR_2043, ilvA (MSZNOR_2821).
- Formylmethanofuran => Formate. Formylmethanofuran + H2O <=> Formate + Methanofuran (R08060, EC 1.2.7.12). Catalysed by formylmethanofuran dehydrogenase subunit A: fhcA; formylmethanofuran dehydrogenase subunit C: fhcC.
- Formate => CO2. Formate + NAD+ <=> H+ + CO2 + NADH (R00519, EC 1.17.1.9). Catalysed by formate dehydrogenase: MSZNOR_2341; formate dehydrogenase major subunit: MSZNOR_0095, MSZNOR_4606; formate dehydrogenase iron-sulfur subunit: fdnH (MSZNOR_0094), MSZNOR_4605; formate dehydrogenase subunit delta: MSZNOR_4608; formate dehydrogenase subunit gamma: fdoI (MSZNOR_0093), MSZNOR_4604.
- 5,10-Methylenetetrahydromethanopterin => 5,10-Methenyltetrahydromethanopterin. 5,10-Methylenetetrahydromethanopterin + NADP+ <=> 5,10-Methenyltetrahydromethanopterin + NADPH (R08059, EC 1.5.1.-). Catalysed by methylene-tetrahydromethanopterin dehydrogenase: mtdB (MSZNOR_4106), mtdB (MSZNOR_4109).
- D-Gluconic acid => 6-Phospho-D-gluconate. ATP + D-Gluconic acid <=> ADP + 6-Phospho-D-gluconate (R01737, EC 2.7.1.12). Catalysed by gluconokinase: MSZNOR_3168.
- Formaldehyde => 5,10-Methylenetetrahydromethanopterin. 5,6,7,8-Tetrahydromethanopterin + Formaldehyde <=> 5,10-Methylenetetrahydromethanopterin + H2O (R08058, EC 4.2.1.147). Catalysed by 5,6,7,8-tetrahydromethanopterin hydro-lyase: MSZNOR_0395, fae (MSZNOR_2586), fae (MSZNOR_2914), fae (MSZNOR_3334).

This pathway is Carbon metabolism - Methylocaldum szegediense.
KEGG pathway msze01200
Class: Pathway map

Carbon metabolism is the most basic aspect of life. This map presents an overall view of central carbon metabolism, where the number of carbons is shown for each compound denoted by a circle, excluding a cofactor (CoA, CoM, THF, or THMPT) that is replaced by an asterisk. The map contains carbon utilization pathways of glycolysis (map00010), pentose phosphate pathway (map00030), and citrate cycle (map00020), and six known carbon fixation pathways (map00710 and map00720) as well as some pathways of methane metabolism (map00680). The six carbon fixation pathways are: (1) reductive pentose phosphate cycle (Calvin cycle) in plants and cyanobacteria that perform oxygenic photosynthesis, (2) reductive citrate cycle in photosynthetic green sulfur bacteria and some chemolithoautotrophs, (3) 3-hydroxypropionate bi-cycle in photosynthetic green nonsulfur bacteria, two variants of 4-hydroxybutyrate pathways in Crenarchaeota called (4) hydroxypropionate-hydroxybutyrate cycle and (5) dicarboxylate-hydroxybutyrate cycle, and (6) reductive acetyl-CoA pathway in methanogenic bacteria.

[Modules complete in this genome]
- Formaldehyde assimilation, ribulose monophosphate pathway (M00345)
- Citrate cycle, first carbon oxidation, oxaloacetate => 2-oxoglutarate (M00010)
- Citrate cycle, second carbon oxidation, 2-oxoglutarate => oxaloacetate (M00011)
- Glycolysis, core module involving three-carbon compounds (M00002)
- Pentose phosphate pathway (Pentose phosphate cycle) (M00004)
- PRPP biosynthesis, ribose-5P => PRPP (M00005)
- Pentose phosphate pathway, oxidative phase, glucose-6P => ribulose-5P (M00006)
- Glycolysis (Embden-Meyerhof pathway), glucose => pyruvate (M00001)
- Pentose phosphate pathway, non-oxidative phase, fructose-6P => ribose-5P (M00007)
- Entner-Doudoroff pathway, glucose-6P => glyceraldehyde-3P + pyruvate (M00008)
- Citrate cycle (TCA cycle, Krebs cycle) (M00009)
- Glycine cleavage system (M00621)
- Pentose phosphate pathway, archaea, fructose-6P => ribose-5P (M00580)
- Methane oxidation, methanotroph, methane => formaldehyde (M00174)
- Pyruvate oxidation, pyruvate => acetyl-CoA (M00307)
- Reductive pentose phosphate cycle (Calvin cycle) (M00165)
